One subsystem of filtered-Reactions.tbl (DriesClose/Validation-PaRMMoSaHN), a genome-scale metabolic model of an organism or community that the file does not name: 5 reactions and 3 genes.

1. Glycolate:NAD+ oxidoreductase, EC 1.1.1.29
   NAD + Glycolate -> H+ + Glyoxalate + NADH  (cytosol)
   Genes: BPNJPA_10675
   KEGG R00717; MetaNetX MNXR100331

2. D-Glycerate:NAD+ 2-oxidoreductase, EC 1.1.1.29
   NAD + Glycerate <-> H+ + NADH + Hydroxypyruvate  (cytosol)
   Genes: BPNJPA_10675
   KEGG R01388; MetaNetX MNXR100325

3. 2-Phospho-D-glycerate 2,3-phosphomutase, EC 5.4.2.12
   2-Phospho-D-glycerate <-> 3-Phosphoglycerate  (cytosol)
   Genes: BPNJPA_06155
   KEGG R01518; MetaNetX MNXR102547

4. 5,10-Methylenetetrahydrofolate:glycine hydroxymethyltransferase, EC 2.1.2.1
   H2O + Glycine + 5-10-Methylenetetrahydrofolate <-> L-Serine + Tetrahydrofolate  (cytosol)
   Genes: BPNJPA_09580
   KEGG R00945; MetaNetX MNXR100142

5. 5,10-methylenetetrahydromethanopterin:glycine hydroxymethyltransferase, EC 2.1.2.1
   L-Serine + H4MPT -> H2O + Glycine + 5,10-Methylenetetrahydromethanopterin  (cytosol)
   Genes: BPNJPA_09580

Subsystem: photorespiration II